# Riboflavin metabolism - Taylorella equigenitalis MCE9
KEGG pathway teq00740
Organism: Taylorella equigenitalis MCE9 (Prokaryotes > Bacteria > Betaproteobacteria > Taylorella)
The steps and any description are KEGG's general ones. This genome's genes are matched to them by orthology.
Class: Metabolism > Metabolism of cofactors and vitamins

[Riboflavin biosynthesis, plants and bacteria, GTP => riboflavin/FMN/FAD (module M00125, partly present)]
1. GTP => 2,5-Diamino-6-(5-phospho-D-ribosylamino)pyrimidin-4(3H)-one. GTP + 4 H2O <=> Formate + 2,5-Diamino-6-(5-phospho-D-ribosylamino)pyrimidin-4(3H)-one + 2 Orthophosphate (R00425, EC 3.5.4.25). Catalysed by 3,4-dihydroxy 2-butanone 4-phosphate synthase / GTP cyclohydrolase II: TEQUI_0965.
2. 2,5-Diamino-6-(5-phospho-D-ribosylamino)pyrimidin-4(3H)-one => 5-Amino-6-(5'-phosphoribosylamino)uracil. 2,5-Diamino-6-(5-phospho-D-ribosylamino)pyrimidin-4(3H)-one + H2O <=> 5-Amino-6-(5'-phosphoribosylamino)uracil + Ammonia (R03459, EC 3.5.4.26). Catalysed by diaminohydroxyphosphoribosylaminopyrimidine deaminase / 5-amino-6-(5-phosphoribosylamino)uracil reductase: TEQUI_0389.
3. 5-Amino-6-(5'-phosphoribosylamino)uracil => 5-Amino-6-(5'-phospho-D-ribitylamino)uracil. 5-Amino-6-(5'-phospho-D-ribitylamino)uracil + NADP+ <=> 5-Amino-6-(5'-phosphoribosylamino)uracil + NADPH + H+ (R03458, EC 1.1.1.193). Catalysed by diaminohydroxyphosphoribosylaminopyrimidine deaminase / 5-amino-6-(5-phosphoribosylamino)uracil reductase: TEQUI_0389.
4. 5-Amino-6-(5'-phospho-D-ribitylamino)uracil => 5-Amino-6-(1-D-ribitylamino)uracil. Reaction R07280. No gene is listed for this step.
5. New starting compound: D-Ribulose 5-phosphate => L-3,4-Dihydroxybutan-2-one 4-phosphate. D-Ribulose 5-phosphate <=> L-3,4-Dihydroxybutan-2-one 4-phosphate + Formate (R07281, EC 4.1.99.12). Catalysed by 3,4-dihydroxy 2-butanone 4-phosphate synthase / GTP cyclohydrolase II: TEQUI_0965.
6. 5-Amino-6-(1-D-ribitylamino)uracil + L-3,4-Dihydroxybutan-2-one 4-phosphate => 6,7-Dimethyl-8-(D-ribityl)lumazine. 5-Amino-6-(1-D-ribitylamino)uracil + L-3,4-Dihydroxybutan-2-one 4-phosphate <=> 6,7-Dimethyl-8-(D-ribityl)lumazine + 2 H2O + Orthophosphate (R04457, EC 2.5.1.78). Catalysed by 6,7-dimethyl-8-ribityllumazine synthase: TEQUI_0966.
7. 6,7-Dimethyl-8-(D-ribityl)lumazine => Riboflavin. 2 6,7-Dimethyl-8-(D-ribityl)lumazine <=> Riboflavin + 5-Amino-6-(1-D-ribitylamino)uracil (R00066, EC 2.5.1.9). Catalysed by riboflavin synthase: TEQUI_0388.
8. Riboflavin => FMN. ATP + Riboflavin <=> ADP + FMN (R00549, EC 2.7.1.26). Catalysed by riboflavin kinase / FMN adenylyltransferase: TEQUI_0051.
9. FMN => FAD. ATP + FMN <=> Diphosphate + FAD (R00161, EC 2.7.7.2). Catalysed by riboflavin kinase / FMN adenylyltransferase: TEQUI_0051.

[Further reactions]
- Dimethylallyl phosphate + Reduced FMN => Prenylated FMNH2. Dimethylallyl phosphate + Reduced FMN <=> Prenylated FMNH2 + Orthophosphate (R11225, EC 2.5.1.129). Catalysed by flavin prenyltransferase: TEQUI_0881.

[Compounds on the reference map, across all species]
FAD; GTP; FMN; D-Ribulose 5-phosphate; Dimethylallyl diphosphate; Riboflavin; Ribitol; Reduced riboflavin; 5-Amino-6-(5'-phosphoribosylamino)uracil; 2,5-Diamino-6-(5-phospho-D-ribosylamino)pyrimidin-4(3H)-one; FADH2; Prenol; Lumichrome; Reduced FMN; Dimethylbenzimidazole; 6,7-Dimethyl-8-(D-ribityl)lumazine; 5-Amino-6-(5'-phospho-D-ribitylamino)uracil; 5-Amino-6-(1-D-ribitylamino)uracil; 7-Hydroxy-6-methyl-8-ribityllumazine; L-3,4-Dihydroxybutan-2-one 4-phosphate; 2-Amino-5-formylamino-6-(5-phospho-D-ribosylamino)pyrimidin-4(3H)-one; 2,5-Diamino-6-(5-phospho-D-ribitylamino)pyrimidin-4(3H)-one; Dimethylallyl phosphate; Prenylated FMNH2

[Related pathways]
- Pentose phosphate pathway; Pentose and glucuronate interconversions; Purine metabolism; Porphyrin metabolism; Terpenoid backbone biosynthesis
